Butanoate metabolism in Homo sapiens
Subsystem of ecModel (SysBioChalmers/EnzymeConstrained_humanModels), a genome-scale metabolic model of Homo sapiens. It holds 26 reactions and 15 genes.

1. (No1)
   acetoacetate [cytosol] + ATP [cytosol] + CoA [cytosol] + 6.3371e-05 prot_Q86V21 [extracellular] -> acetoacetyl-CoA [cytosol] + AMP [cytosol] + PPi [cytosol]
   Genes: AACS

2. (No1)
   acetoacetyl-CoA [cytosol] + CoA [cytosol] + 9.4162e-06 prot_Q9BWD1 [extracellular] -> 2 acetyl-CoA [cytosol]
   Genes: ACAT2

3. (reversible) (No1)
   2 acetyl-CoA [cytosol] + 3.0864e-07 prot_Q9BWD1 [extracellular] -> acetoacetyl-CoA [cytosol] + CoA [cytosol]
   Genes: ACAT2

4. (arm)
   butyryl-CoA + FAD -> pmet_HMR_3163  (mitochondria)
   Genes: ACAD10 or ACADM or ACADS or ACAD8 or ACAD9 or ACADSB or ACAD11

5. (No1)
   2.8637e-08 prot_Q6JQN1 [extracellular] + pmet_HMR_3163 [mitochondria] -> crotonyl-CoA [mitochondria] + FADH2 [mitochondria]
   Genes: ACAD10

6. (reversible), EC 4.2.1.55
   crotonyl-CoA + H2O -> (R)-3-hydroxybutanoyl-CoA  (mitochondria)
   Genes: ECHDC2

7. HMR_7709, EC 4.2.1.55
   (R)-3-hydroxybutanoyl-CoA -> crotonyl-CoA + H2O  (mitochondria)
   Genes: ECHDC2

8. (No2)
   1.4468e-05 prot_P11310 [extracellular] + pmet_HMR_3163 [mitochondria] -> crotonyl-CoA [mitochondria] + FADH2 [mitochondria]
   Genes: ACADM

9. (No3)
   1.3355e-05 prot_P16219 [extracellular] + pmet_HMR_3163 [mitochondria] -> crotonyl-CoA [mitochondria] + FADH2 [mitochondria]
   Genes: ACADS

10. (No4)
   2.8637e-08 prot_Q9UKU7 [extracellular] + pmet_HMR_3163 [mitochondria] -> crotonyl-CoA [mitochondria] + FADH2 [mitochondria]
   Genes: ACAD8

11. (No5)
   2.8637e-08 prot_Q9H845 [extracellular] + pmet_HMR_3163 [mitochondria] -> crotonyl-CoA [mitochondria] + FADH2 [mitochondria]
   Genes: ACAD9

12. (No6)
   1.3355e-05 prot_P45954 [extracellular] + pmet_HMR_3163 [mitochondria] -> crotonyl-CoA [mitochondria] + FADH2 [mitochondria]
   Genes: ACADSB

13. (No7)
   2.8637e-08 prot_Q709F0 [extracellular] + pmet_HMR_3163 [mitochondria] -> crotonyl-CoA [mitochondria] + FADH2 [mitochondria]
   Genes: ACAD11

14. (No1)
   acetoacetyl-CoA [peroxisome] + acetyl-CoA [peroxisome] + H2O [peroxisome] + 0.0066613 prot_Q01581 [extracellular] -> CoA [peroxisome] + H+ [peroxisome] + HMG-CoA [peroxisome]
   Genes: HMGCS1

15. (arm)
   (R)-3-hydroxybutanoate + NAD+ -> pmet_HMR_4461  (mitochondria)
   Genes: BDH1 or BDH2

16. (No1)
   pmet_HMR_4461 [mitochondria] + 2.01e-07 prot_Q02338 [extracellular] -> acetoacetate [mitochondria] + H+ [mitochondria] + NADH [mitochondria]
   Genes: BDH1

17. (reversible) (arm)
   acetoacetate + H+ + NADH -> pmet_HMR_4461_REV  (mitochondria)
   Genes: BDH1 or BDH2

18. (reversible) (No1)
   3.7538e-07 prot_Q02338 [extracellular] + pmet_HMR_4461_REV [mitochondria] -> (R)-3-hydroxybutanoate [mitochondria] + NAD+ [mitochondria]
   Genes: BDH1

19. (reversible) (No2)
   3.7538e-07 prot_Q9BUT1 [extracellular] + pmet_HMR_4461_REV [mitochondria] -> (R)-3-hydroxybutanoate [mitochondria] + NAD+ [mitochondria]
   Genes: BDH2

20. (No2)
   2.01e-07 prot_Q9BUT1 [extracellular] + pmet_HMR_4461 [mitochondria] -> acetoacetate [mitochondria] + H+ [mitochondria] + NADH [mitochondria]
   Genes: BDH2

21. (arm)
   2-hydroxybutyrate + NAD+ -> pmet_HMR_5351  (cytosol)
   Genes: LDHB or UEVLD

22. (No1)
   4.6296e-06 prot_P07195 [extracellular] + pmet_HMR_5351 [cytosol] -> 2-oxobutyrate [cytosol] + H+ [cytosol] + NADH [cytosol]
   Genes: LDHB

23. (reversible) (arm)
   2-oxobutyrate + H+ + NADH -> pmet_HMR_5351_REV  (cytosol)
   Genes: LDHB or UEVLD

24. (reversible) (No1)
   1.0415e-06 prot_P07195 [extracellular] + pmet_HMR_5351_REV [cytosol] -> 2-hydroxybutyrate [cytosol] + NAD+ [cytosol]
   Genes: LDHB

25. (reversible) (No2)
   1.0415e-06 prot_Q8IX04 [extracellular] + pmet_HMR_5351_REV [cytosol] -> 2-hydroxybutyrate [cytosol] + NAD+ [cytosol]
   Genes: UEVLD

26. (No2)
   4.6296e-06 prot_Q8IX04 [extracellular] + pmet_HMR_5351 [cytosol] -> 2-oxobutyrate [cytosol] + H+ [cytosol] + NADH [cytosol]
   Genes: UEVLD